# Cardiolipin Biosynthesis CL(20:5(5Z,8Z,11Z,14Z,17Z)/20:3(11Z,14Z,17Z)/22:5(4Z,7Z,10Z,13Z,16Z)/16:1(9Z)) (SMP0249111)

Organism: Homo sapiens
Category: Metabolite Pathway / Metabolic

## Summary
Cardiolipin (CL) is an important component of the inner mitochondrial membrane where it constitutes about 20% of the total lipid composition. It is essential for the optimal function of numerous enzymes that are involved in mitochondrial energy metabolism (Wikipedia). Cardiolipin biosynthesis occurs mainly in the mitochondria, but there also exists an alternative synthesis route for CDP-diacylglycerol that takes place in the endoplasmic reticulum. This second route may supplement this pathway. All membrane-localized enzymes are coloured dark green in the image. First, dihydroxyacetone phosphate (or glycerone phosphate) from glycolysis is used by the cytosolic enzyme glycerol-3-phosphate dehydrogenase [NAD(+)] to synthesize sn-glycerol 3-phosphate. Second, the mitochondrial outer membrane enzyme glycerol-3-phosphate acyltransferase esterifies an acyl-group to the sn-1 position of sn-glycerol 3-phosphate to form 1-acyl-sn-glycerol 3-phosphate (lysophosphatidic acid or LPA). Third, the enzyme 1-acyl-sn-glycerol-3-phosphate acyltransferase converts LPA into phosphatidic acid (PA or 1,2-diacyl-sn-glycerol 3-phosphate) by esterifying an acyl-group to the sn-2 position of the glycerol backbone. PA is then transferred to the inner mitochondrial membrane to continue cardiolipin synthesis. Fourth, magnesium-dependent phosphatidate cytidylyltransferase catalyzes the conversion of PA into CDP-diacylglycerol. Fifth, CDP-diacylglycerol--glycerol-3-phosphate 3-phosphatidyltransferase synthesizes phosphatidylglycerophosphate (PGP). Sixth, phosphatidylglycerophosphatase and protein-tyrosine phosphatase dephosphorylates PGP to form phosphatidylglycerol (PG). Last, cardiolipin synthase catalyzes the synthesis of cardiolipin by transferring a phosphatidyl group from a second CDP-diacylglycerol to PG. It requires a divalent metal cation cofactor.

## Reactions among these elements
1. Dihydroxyacetone phosphate + NADH => Glycerol 3-phosphate + NAD; catalyst: Glycerol-3-phosphate dehydrogenase [NAD(+)], cytoplasmic (GPD1)
2. Eicosapentaenoyl-CoA + Glycerol 3-phosphate => Coenzyme A + LysoPA(20:5(5Z,8Z,11Z,14Z,17Z)/0:0); catalyst: Glycerol-3-phosphate acyltransferase (GPAM)

## Proteins
Glycerol-3-phosphate dehydrogenase [NAD(+)], cytoplasmic (GPD1, P21695); 1-Acyl-sn-glycerol-3-phosphate acyltransferase epsilon (AGPAT5, Q9NUQ2); Phosphatidate cytidylyltransferase 2 (CDS2, O95674); CDP-diacylglycerol--glycerol-3-phosphate 3-phosphatidyltransferase, mitochondrial (PGS1, Q32NB8); Phosphatidylglycerophosphatase and protein-tyrosine phosphatase 1 (PTPMT1, Q8WUK0); Cardiolipin synthase (CRLS1, Q9UJA2); Glycerol-3-phosphate acyltransferase

## Genes in the diagram
GPAM

## Metabolites
CDP-DG(22:5(4Z,7Z,10Z,13Z,16Z)/16:1(9Z)); Coenzyme A; Cytidine monophosphate; Cytidine triphosphate; Dihydroxyacetone phosphate; Eicosapentaenoyl-CoA; Eicosatrienoyl-CoA; Glycerol 3-phosphate; Hydrogen Ion; LysoPA(20:5(5Z,8Z,11Z,14Z,17Z)/0:0); NAD; NADH; PG(16:0/16:0); Phosphate; Pyrophosphate; Water

## References
PMID 16678169, PMID 21173190, PMID 22409430, PMID 18238778, PMID 16460752, PMID 24549054, PMID 7772607, PMID 14702039, PMID 17974005